One subsystem of Acetobacter_nitrogenifigens_DSM_23921_SEED_model (sandialabs/RetSynth), a genome-scale metabolic model of Acetobacter nitrogenifigens DSM 23921 = NBRC 105050: 11 reactions and 8 genes.
The model file names no subsystems; reactions are grouped by the subsystem or pathway that their identifiers have in BiGG, VMH, KEGG or MetaCyc, so a group may be only a fragment of its pathway.

- ATP + PAN <-> 4-phosphopantothenate + ADP in the cytosol_0. ATP:pantothenate 4'-phosphotransferase (EC 2.7.1.33), encoded by kb|g.206997.CDS.1706.
- L-Cysteine + 4-phosphopantothenate + CTP -> PPi + (R)-4'-Phosphopantothenoyl-L-cysteine + CMP in the cytosol_0. phosphopantothenate-cysteine ligase (EC 6.3.2.5), encoded by kb|g.206997.CDS.262.
- H+ + (R)-4'-Phosphopantothenoyl-L-cysteine -> CO2 + Phosphopantetheine in the cytosol_0. N-[(R)-4'-Phosphopantothenoyl]-L-cysteine carboxy-lyase (EC 4.1.1.36), encoded by kb|g.206997.CDS.262 and kb|g.206997.CDS.262.
- ATP + Phosphopantetheine <-> Dephospho-CoA + PPi in the cytosol_0. ATP:pantetheine-4'-phosphate adenylyltransferase (EC 2.7.7.3), encoded by kb|g.206997.CDS.2121.
- Dephospho-CoA + ATP -> CoA + ADP in the cytosol_0. ATP:dephospho-CoA 3'-phosphotransferase (EC 2.7.1.24), encoded by kb|g.206997.CDS.2345.
- ATP + L-Cysteine + 4-phosphopantothenate -> AMP + PPi + (R)-4'-Phosphopantothenoyl-L-cysteine in the cytosol_0. 4 Phosphopantothenate L cysteine ligase (EC 6.3.2.5), encoded by kb|g.206997.CDS.262.
- apo-ACP + CoA <-> ACP + Adenosine 3-5-bisphosphate in the cytosol_0. CoA:apo-[acyl-carrier-protein] pantetheinephosphotransferase (EC 2.7.8.7), encoded by kb|g.206997.CDS.71.
- H+ + ALCTT + NADPH <-> NADP + 2,3-Dihydroxy-isovalerate in the cytosol_0. 2,3-Dihydroxy-3-methylbutanoate:NADP+ oxidoreductase (isomerizing) (EC 1.1.1.86), encoded by kb|g.206997.CDS.212.
- 2,3-Dihydroxy-isovalerate -> 3-Methyl-2-oxobutanoate + H2O in the cytosol_0. 2,3-Dihydroxy-3-methylbutanoate hydro-lyase (EC 4.2.1.9), encoded by kb|g.206997.CDS.2701.
- 3-Methyl-2-oxobutanoate + H2O + 5-10-Methylenetetrahydrofolate <-> 2-Dehydropantoate + Tetrahydrofolate in the cytosol_0. 5,10-Methylenetetrahydrofolate:3-methyl-2-oxobutanoate (EC 2.1.2.11), encoded by kb|g.206997.CDS.2231.
- NADP + Pantoate <-> H+ + 2-Dehydropantoate + NADPH in the cytosol_0. Pantoate NADP 2 oxidoreductase (EC 1.1.1.169), encoded by kb|g.206997.CDS.212.

Subsystem: Pantothenate and CoA biosynthesis